Recon205_20150128 (opencobra/cobratoolbox): Valine, leucine, and isoleucine metabolism
Organism: Homo sapiens
42 reactions and 37 genes.

1. isoleucine transaminase (ILETA), EC 2.6.1.42
   2-Oxoglutarate + L-isoleucine <=> L-glutamate(1-) + 3-methyl-2-oxopentanoate  (cytosol)
   Genes: BCAT1
   Evidence: PMID 6933702, 9165094

2. leucine transaminase (LEUTA), EC 2.6.1.6
   2-Oxoglutarate + L-leucine <=> L-glutamate(1-) + 4-methyl-2-oxopentanoate  (cytosol)
   Genes: BCAT1
   Evidence: PMID 6933702, 9165094

3. RE1266 (RE1266C), EC 1.13.11
   O2 + 4-methyl-2-oxopentanoate => CO2 + beta-hydroxy-beta-methylbutyrate  (cytosol)
   Evidence: PMID 11027593

4. RE2292 (RE2292C), EC 1.1.1, 1.1.1.345
   NAD+ + (R)-2-hydroxy-4-methylpentanoate <=> H+ + NADH + 4-methyl-2-oxopentanoate  (cytosol)
   Evidence: PMID 6434570, 6688766

5. valine transaminase (VALTA), EC 2.6.1.42
   2-Oxoglutarate + L-valine <=> L-glutamate(1-) + 3-methyl-2-oxobutanoate  (cytosol)
   Genes: BCAT1
   Evidence: PMID 6933702, 9165094

6. Methylmalonyl-CoA decarboxylase (MMCD), EC 4.1.1.9
   H+ + (S)-methylmalonyl-CoA(5-) => CO2 + Propanoyl-CoA  (cytosol)
   Genes: MLYCD
   Evidence: PMID 12123667, 12955715

7. Methylmalonyl-CoA decarboxylase, peroxisomal (MMCDp), EC 4.1.1.9
   H+ + (S)-methylmalonyl-CoA(5-) => CO2 + Propanoyl-CoA  (peroxisome)
   Genes: MLYCD
   Evidence: PMID 12123667, 12955715
   Note: JLR peroxisomal isoform - NCD

8. L-3-aminoisobutyrate transaminase, mitochondrial (3AIBTm), EC 2.6.19.4
   2-methyl-3-oxopropanoate + L-glutamate(1-) <=> 2-Oxoglutarate + (S)-3-aminoisobutyric acid  (mitochondrion)
   Genes: (ABAT) or (ABAT)

9. isoleucine transaminase, mitochondrial (ILETAm), EC 2.6.1.42
   2-Oxoglutarate + L-isoleucine <=> L-glutamate(1-) + 3-methyl-2-oxopentanoate  (mitochondrion)
   Genes: BCAT2
   Evidence: PMID 6933702, 9165094

10. 2-oxoisovalerate dehydrogenase (acylating; 3-methyl-2-oxopentanoate), mitochondrial (OIVD3m), EC 1.8.1.4
   CoA + NAD+ + 3-methyl-2-oxopentanoate => CO2 + NADH + 2-methylbutanoyl-CoA(4-)  (mitochondrion)
   Genes: (DBT) and (BCKDHB and BCKDHA) and (DLD) or (DBT) and (DLD) and (BCKDHB and BCKDHA)
   Evidence: PMID 1429740, 2914958

11. acyl-CoA dehydrogenase (2-methylbutanoyl-CoA), mitochondrial (ACOAD10m), EC 1.3.99.12
   2-methylbutanoyl-CoA(4-) + FAD => 2-methylcrotonoyl-CoA(4-) + FADH2  (mitochondrion)
   Genes: (ACADSB) or (ACADM)
   Evidence: PMID 11013134

12. 2-Methylprop-2-enoyl-CoA (2-Methylbut-2-enoyl-CoA), mitochondrial (ECOAH9m), EC 4.2.1.17
   H2O + 2-methylcrotonoyl-CoA(4-) <=> (2S,3S)-3-hydroxy-2-methylbutanoyl-CoA(4-)  (mitochondrion)
   Genes: (ECHS1) or (HADHA) and (HADHB)
   Evidence: PMID 9073515
   Note: MM. based on assigned short chain enoyl-CoA hydratase activity

13. 3-hydroxyacyl-CoA dehydrogenase (2-Methylacetoacetyl-CoA), mitochondrial (HACD9m), EC 1.1.1.35
   NAD+ + (2S,3S)-3-hydroxy-2-methylbutanoyl-CoA(4-) <=> H+ + NADH + 2-methylacetoacetyl-CoA(4-)  (mitochondrion)
   Genes: (HSD17B10) or (EHHADH) or (HADH)
   Evidence: PMID 12872843
   Note: MM. inborn deficiency enzyme causes accumulation of substrate 3-hydroxy-2-methylbutyric acid

14. acetyl-CoA C-acetyltransferase, mitochondrial (ACACT10m), EC 2.3.1.9
   CoA + 2-methylacetoacetyl-CoA(4-) <=> Acetyl-CoA + Propanoyl-CoA  (mitochondrion)
   Genes: (ACAT1) or (HADHB) or (ACAA2)
   Evidence: PMID 676035
   Note: MM. 2-Methyl-3-acetoacetyl-CoA excreted into urine for patients with disease deficiency

15. Propionyl-CoA carboxylase, mitochondrial (PPCOACm), EC 6.4.1.3
   Propanoyl-CoA + ATP + Bicarbonate => H+ + ADP + phosphate + (S)-methylmalonyl-CoA(5-)  (mitochondrion)
   Genes: PCCB and PCCA
   Evidence: PMID 3460076, 8188292

16. Methylmalonyl-CoA decarboxylase, mitochondrial (MMCDm), EC 4.1.1.9
   H+ + (S)-methylmalonyl-CoA(5-) => CO2 + Propanoyl-CoA  (mitochondrion)
   Genes: MLYCD
   Evidence: PMID 12123667, 12955715
   Note: JLR mitochondrial isoform - NCD

17. methylmalonyl-CoA epimerase/racemase (MMEm), EC 5.1.99.1
   (R)-methylmalonyl-CoA(5-) <=> (S)-methylmalonyl-CoA(5-)  (mitochondrion)
   Genes: MCEE
   Evidence: PMID 11481338

18. (S)-Methylmalonyl-CoA hydrolase Propanoate metabolism EC:3.1.2.17 (r0571)
   H2O + (S)-methylmalonyl-CoA(5-) <=> H+ + CoA + Methylmalonate  (mitochondrion)
   Evidence: PMID 3071714, 6885824

19. (S)-Methylmalonate semialdehyde:NAD+ oxidoreductase Valine, leucine and isoleucine degradation EC:1.2.1.3 (r0643)
   H2O + NAD+ + 2-methyl-3-oxopropanoate <=> 2 H+ + NADH + Methylmalonate  (mitochondrion)
   Genes: ALDH3A2 or ALDH2 or ALDH1B1 or ALDH9A1 or ALDH7A1
   Evidence: PMID 10947204, 10989432, 1527093, 16683190, 8120000, 8155713, 8634152, 9787093

20. (S)-2-methylbutanoyl-CoA:acceptor 2,3-oxidoreductase Valine, leucine and isoleucine degradation EC:1.3.99.12 (r0603)
   2-methylbutanoyl-CoA(4-) + ubiquinone-10 <=> 2-methylcrotonoyl-CoA(4-) + Ubiquinol-10  (mitochondrion)
   Genes: (ACADM or ACADS) and ACADSB
   Evidence: PMID 6401712

21. RE2453 (RE2453M), EC 6.4.1.4
   ATP + Bicarbonate + 2-methylcrotonoyl-CoA(4-) <=> H+ + ADP + phosphate + 2-methylglutaconyl-CoA  (mitochondrion)
   Genes: (MCCC1) or (MCCC2)
   Evidence: PMID 7059658

22. RE2454 (RE2454M), EC 6.4.1.4
   H2O + 2-methylglutaconyl-CoA <=> H+ + CoA + 2-methylglutaconic acid  (mitochondrion)
   Genes: (MCCC1) or (MCCC2)
   Evidence: PMID 7059658

23. leucine transaminase, mitochondrial (LEUTAm), EC 2.6.1.6
   2-Oxoglutarate + L-leucine <=> L-glutamate(1-) + 4-methyl-2-oxopentanoate  (mitochondrion)
   Genes: BCAT2
   Evidence: PMID 6933702, 9165094

24. 2-oxoisovalerate dehydrogenase (acylating; 4-methyl-2-oxopentaoate), mitochondrial (OIVD1m), EC 1.8.1.4
   CoA + NAD+ + 4-methyl-2-oxopentanoate => CO2 + NADH + Isovaleryl-CoA  (mitochondrion)
   Genes: (DBT) and (BCKDHB and BCKDHA) and (DLD) or (DBT) and (DLD) and (BCKDHB and BCKDHA)
   Evidence: PMID 1429740, 2914958

25. acyl-CoA dehydrogenase (isovaleryl-CoA), mitochondrial (ACOAD8m), EC 1.3.99.10
   FAD + Isovaleryl-CoA => FADH2 + 3-methylbut-2-enoyl-CoA(4-)  (mitochondrion)
   Genes: IVD
   Evidence: PMID 9214289

26. methylcrotonoyl-CoA carboxylase, mitochondrial (MCCCrm), EC 6.4.1.4
   ATP + Bicarbonate + 3-methylbut-2-enoyl-CoA(4-) <=> H+ + ADP + phosphate + trans-3-methylglutaconyl-CoA(5-)  (mitochondrion)
   Genes: MCCC1 and MCCC2
   Evidence: PMID 11181649, 11406611

27. methylglutaconyl-CoA hydratase (reversible), mitochondrial (MGCHrm), EC 4.2.1.18
   H2O + trans-3-methylglutaconyl-CoA(5-) <=> Hydroxymethylglutaryl-CoA  (mitochondrion)
   Genes: AUH
   Evidence: PMID 12434311, 3082934

28. 3-Methylbutanoyl-CoA:(acceptor) 2,3-oxidoreductase Valine, leucine and isoleucine degradation EC:1.3.99.10 (r0655)
   Isovaleryl-CoA + ubiquinone-10 <=> 3-methylbut-2-enoyl-CoA(4-) + Ubiquinol-10  (mitochondrion)
   Genes: ACADM or IVD
   Evidence: PMID 3597357, 9214289

29. valine transaminase, mitochondiral (VALTAm), EC 2.6.1.42
   2-Oxoglutarate + L-valine <=> L-glutamate(1-) + 3-methyl-2-oxobutanoate  (mitochondrion)
   Genes: BCAT2
   Evidence: PMID 6933702, 9165094

30. 2-oxoisovalerate dehydrogenase (acylating; 3-methyl-2-oxobutanoate), mitochondrial (OIVD2m), EC 1.8.1.4
   CoA + NAD+ + 3-methyl-2-oxobutanoate => CO2 + NADH + isobutyryl-CoA(4-)  (mitochondrion)
   Genes: (DBT) and (BCKDHB and BCKDHA) and (DLD) or (DBT) and (DLD) and (BCKDHB and BCKDHA)
   Evidence: PMID 1429740, 2914958

31. acyl-CoA dehydrogenase (isobutyryl-CoA), mitochondrial (ACOAD9m), EC 1.3.99.12
   FAD + isobutyryl-CoA(4-) => FADH2 + 2-Methylprop-2-enoyl-CoA  (mitochondrion)
   Genes: (ACADM) or (ACAD8)
   Evidence: PMID 11013134

32. 3-hydroxyacyl-CoA dehydratase (3-hydroxyisobutyryl-CoA) (mitochondria) (ECOAH12m), EC 4.2.1.17
   H2O + 2-Methylprop-2-enoyl-CoA <=> (S)-3-Hydroxyisobutyryl-CoA  (mitochondrion)
   Genes: (ECHS1) or (HADHA) and (HADHB)
   Evidence: PMID 9073515
   Note: MM. based on assigned short chain enoyl-CoA hydratase activity

33. 3-hydroxyisobutyryl-CoA hydrolase, mitochondrial (3HBCOAHLm), EC 3.1.2.4
   H2O + (S)-3-Hydroxyisobutyryl-CoA => H+ + CoA + 3-hydroxy-2-methylpropanoate  (mitochondrion)

34. 3-hydroxyisobutyrate dehydrogenase, mitochondrial (HIBDm), EC 1.1.1.31
   NAD+ + 3-hydroxy-2-methylpropanoate <=> H+ + NADH + 2-methyl-3-oxopropanoate  (mitochondrion)
   Genes: HIBADH
   Evidence: PMID 7527207

35. methylmalonate-semialdehyde dehydrogenase (MMSAD1m), EC 1.2.1.27
   CoA + NAD+ + 2-methyl-3-oxopropanoate => CO2 + NADH + Propanoyl-CoA  (mitochondrion)
   Genes: ALDH6A1
   Evidence: PMID 10947204, 1527093
   Note: TV Also converts propanal to propanoyl-CoA

36. malonate-semialdehyde dehydrogenase (acetylating), mitochondrial (MMTSADm), EC 1.2.1.18
   CoA + NAD+ + 2-methyl-3-oxopropanoate => H+ + NADH + (R)-methylmalonyl-CoA(5-)  (mitochondrion)
   Evidence: PMID 1527093
   Note: MM. biochemical activity measured in rat, sequence similarity found in human

37. methylmalonyl-CoA mutase (MMMm), EC 5.4.99.2
   (R)-methylmalonyl-CoA(5-) <=> Succinyl-CoA  (mitochondrion)
   Genes: MMUT
   Evidence: PMID 8990001

38. 3-oxoacid CoA-transferase (OCOAT1m), EC 2.8.3.5
   acetoacetate + Succinyl-CoA => Acetoacetyl-CoA + Succinate  (mitochondrion)
   Genes: (OXCT1) or (OXCT2)
   Evidence: PMID 10964512, 11756565

39. (S)-3-Hydroxyisobutyryl-CoA hydro-lyase Valine, leucine and isoleucine degradation EC:4.2.1.17 (r0669)
   H2O + 2-Methylprop-2-enoyl-CoA => 3-hydroxy-2-methylpropanoyl-CoA(4-)  (mitochondrion)
   Genes: HADHA and EHHADH and ECHS1
   Evidence: PMID 10671535, 12467702

40. 2-Methylpropanoyl-CoA:oxygen 2,3-oxidoreductase Valine, leucine and isoleucine degradation EC:1.3.99.2 (r0560)
   isobutyryl-CoA(4-) + ubiquinone-10 => 2-Methylprop-2-enoyl-CoA + Ubiquinol-10  (mitochondrion)
   Genes: ACADS
   Evidence: PMID 12855692, 3597357, 6401712, 6874697

41. RE3326 (RE3326M)
   isobutyryl-CoA(4-) + dihydrolipoamide <=> CoA + S-(2-Methylpropanoyl)-dihydrolipoamide  (mitochondrion)
   Genes: BCKDHB
   Evidence: PMID 2699399, 9665099

42. 2-methylpropanoyl-CoA:enzyme N6-(dihydrolipoyl)lysine S-(2-methylpropanoyl)transferase Valine, leucine and isoleucine degradation EC:2.3.1.168 (r0561)
   CoA + S-(2-Methylpropanoyl)-dihydrolipoamide => isobutyryl-CoA(4-) + dihydrolipoamide  (mitochondrion)
   Genes: DBT
   Evidence: PMID 10966480, 1429740, 1943690, 7963542